One subsystem of GCF_964063755.1_Latilactobacillus_sakei_CIRM-BIA1912_protein_gapfilled_noO2_appliedMedium (Shinzen31/content), a genome-scale metabolic model of an organism or community that the file does not name: 4 reactions and 3 genes.
The model file names no subsystems; reactions are grouped by the subsystem or pathway that their identifiers have in BiGG, VMH, KEGG or MetaCyc, so a group may be only a fragment of its pathway.

- 2 H2O + O2 → 2 H2O2 in the cytosol. hydrogen-peroxide:hydrogen-peroxide oxidoreductase (EC 1.11.1.21, 1.11.1.6), encoded by WP_076639056.1.
- NAD + Glycerate ⇌ Tartronate semialdehyde + NADH + H+ in the cytosol. (R)-Glycerate:NAD+ oxidoreductase (EC 1.1.1.60), encoded by WP_056948921.1.
- NADP + Glycerate ⇌ NADPH + H+ + Tartronate semialdehyde in the cytosol. (R)-Glycerate:NADP+ oxidoreductase (EC 1.1.1.60), encoded by WP_056948921.1.
- 2-Phosphoglycolate + H2O → Glycolate + Phosphate in the cytosol. 2-Phosphoglycolate phosphohydrolase (EC 3.1.3.18), encoded by WP_056946767.1.

Subsystem: Glyoxylate and dicarboxylate metabolism